Coenzyme A Biosynthesis in an organism or community that the file does not name
Subsystem of 2015_07_24_model (marichards/methanococcus), a genome-scale metabolic model of an organism or community that the file does not name. It holds 8 reactions and 7 genes.

1. L-Aspartate 1-carboxy-lyase (rxn00346_c0), EC 4.1.1.11, 4.1.1.15
   H + L-Aspartate -> CO2 + beta-Alanine  (cytosol)

2. (R)-Pantoate:beta-alanine ligase (AMP-forming) (rxn01791_c0), EC 6.3.2.1
   ATP + Pantoate + beta-Alanine -> PPi + AMP + PAN  (cytosol)
   Genes: mmp0087

3. ATP:pantothenate 4'-phosphotransferase (rxn12510_c0), EC 2.7.1.33
   ATP + PAN <-> ADP + 4-phosphopantothenate  (cytosol)
   Genes: mmp0398

4. phosphopantothenate-cysteine ligase (rxn09177_c0), EC 6.3.2.5
   CTP + L-Cysteine + 4-phosphopantothenate -> CMP + PPi + R-4'-Phosphopantothenoyl-L-cysteine  (cytosol)
   Genes: mmp0204 or mmp1606

5. N-[(R)-4'-Phosphopantothenoyl]-L-cysteine carboxy-lyase (rxn02341_c0), EC 4.1.1.36
   H + R-4'-Phosphopantothenoyl-L-cysteine -> CO2 + Phosphopantetheine  (cytosol)
   Genes: (mmp0204 or mmp1606) and (mmp0204 or mmp1606)

6. ATP:pantetheine-4'-phosphate adenylyltransferase (rxn02175_c0), EC 2.7.7.3
   ATP + Phosphopantetheine <-> PPi + Dephospho-CoA  (cytosol)
   Genes: mmp1093

7. ATP:dephospho-CoA 3'-phosphotransferase (rxn00100_c0), EC 2.7.1.24
   ATP + Dephospho-CoA -> CoA + ADP  (cytosol)
   Genes: mmp1071 or mmp1282

8. (R)-4'-Phosphopantothenate:L-cysteine ligase (rxn12512_c0), EC 6.3.2.5
   ATP + L-Cysteine + 4-phosphopantothenate -> PPi + R-4'-Phosphopantothenoyl-L-cysteine + AMP  (cytosol)
   Genes: mmp0204 or mmp1606

Genes: mmp1071, mmp1282, mmp0204, mmp1606, mmp0398, mmp1093, mmp0087